A KEGG organism pathway
Organism: Macaca mulatta (rhesus monkey) (Eukaryotes > Animals > Mammals > Primates) (part 7 of 15)
Derived from the reference map by orthology, which does not show that the pathway is active here.

Reaction sequence 100:
Step 12: Dihydrofolate <=> Tetrahydrofolate. Tetrahydrofolate + NAD+ <=> Dihydrofolate + NADH + H+ (R00936, EC 1.5.1.3). Catalysed by dihydrofolate reductase: DHFR2 (106996159), 707382, DHFR (711268). Alternatively: Tetrahydrofolate + NADP+ <=> Dihydrofolate + NADPH + H+ (R00939, EC 1.5.1.3). Catalysed by dihydrofolate reductase: DHFR2, 707382, DHFR.

Reaction sequence 101:
Step 1: L-Glutamine <=> Carbamoyl phosphate. 2 ATP + L-Glutamine + HCO3- + H2O <=> 2 ADP + Orthophosphate + L-Glutamate + Carbamoyl phosphate (R00575, EC 6.3.5.5). Catalysed by carbamoyl-phosphate synthase / aspartate carbamoyltransferase / dihydroorotase: CAD (699460).
Step 2: Carbamoyl phosphate <=> N-Carbamoyl-L-aspartate. Carbamoyl phosphate + L-Aspartate <=> Orthophosphate + N-Carbamoyl-L-aspartate (R01397, EC 2.1.3.2). Catalysed by carbamoyl-phosphate synthase / aspartate carbamoyltransferase / dihydroorotase: CAD.
Step 3: N-Carbamoyl-L-aspartate <=> (S)-Dihydroorotate. (S)-Dihydroorotate + H2O <=> N-Carbamoyl-L-aspartate (R01993, EC 3.5.2.3). Catalysed by carbamoyl-phosphate synthase / aspartate carbamoyltransferase / dihydroorotase: CAD.
Step 4: (S)-Dihydroorotate <=> Orotate. (S)-Dihydroorotate + Quinone <=> Orotate + Hydroquinone (R01868, EC 1.3.5.2). Catalysed by dihydroorotate dehydrogenase: DHODH (706936).
Step 5: Orotate + 5-Phospho-alpha-D-ribose 1-diphosphate <=> Orotidine 5'-phosphate. Orotidine 5'-phosphate + Diphosphate <=> Orotate + 5-Phospho-alpha-D-ribose 1-diphosphate (R01870, EC 2.4.2.10). Catalysed by uridine monophosphate synthetase: UMPS (715664).
Step 6: Orotidine 5'-phosphate <=> UMP. Orotidine 5'-phosphate <=> UMP + CO2 (R00965, EC 4.1.1.23). Catalysed by uridine monophosphate synthetase: UMPS.

Reaction sequence 102 (genes listed for only part of it):
Step 1: Propanoyl-CoA <=> Propenoyl-CoA. Electron-transferring flavoprotein + Propanoyl-CoA <=> Reduced electron-transferring flavoprotein + Propenoyl-CoA (R04432, EC 1.3.8.1). Catalysed by butyryl-CoA dehydrogenase: ACADS. Alternatively: Propanoyl-CoA + Oxygen <=> Propenoyl-CoA + Hydrogen peroxide (R12356, EC 1.3.3.6). Catalysed by acyl-CoA oxidase: ACOX1, ACOX3.
Step 2: Propenoyl-CoA <=> 3-Hydroxypropionyl-CoA. 3-Hydroxypropionyl-CoA <=> Propenoyl-CoA + H2O (R03045, EC 4.2.1.17). Catalysed by enoyl-CoA hydratase: ECHS1; enoyl-CoA hydratase / 3-hydroxyacyl-CoA dehydrogenase / 3,2-trans-enoyl-CoA isomerase: EHHADH; enoyl-CoA hydratase / long-chain 3-hydroxyacyl-CoA dehydrogenase: HADHA.
Step 3: 3-Hydroxypropionyl-CoA <=> 3-Hydroxypropanoate. 3-Hydroxypropanoate + CoA <=> 3-Hydroxypropionyl-CoA + H2O (R03158, EC 3.1.2.4). Catalysed by 3-hydroxyisobutyryl-CoA hydrolase: HIBCH (713951).
Step 4: 3-Hydroxypropanoate <=> 3-Oxopropanoate. Reaction R01608. No gene is listed for this step.
Step 5: 3-Oxopropanoate <=> Acetyl-CoA. 3-Oxopropanoate + CoA + NAD+ <=> Acetyl-CoA + CO2 + NADH + H+ (R00705, EC 1.2.1.18, 1.2.1.27). Catalysed by malonate-semialdehyde dehydrogenase (acetylating) / methylmalonate-semialdehyde dehydrogenase: ALDH6A1 (698755). Alternatively: 3-Oxopropanoate + CoA + NADP+ <=> Acetyl-CoA + CO2 + NADPH + H+ (R00706, EC 1.2.1.18). Catalysed by malonate-semialdehyde dehydrogenase (acetylating) / methylmalonate-semialdehyde dehydrogenase: ALDH6A1.

Reaction sequence 103 (genes listed for only part of it):
Step 1: Xanthine <=> Urate. Reaction R02103 (XDH), as in step 7 of reaction sequence 20. Alternatively: Reaction R02107 (XDH), as in step 7 of reaction sequence 20.
Step 2: Urate <=> 5-Hydroxyisourate. Urate + Oxygen + H2O <=> 5-Hydroxyisourate + Hydrogen peroxide (R02106, EC 1.7.3.3). Catalysed by urate oxidase: UOX (714004).
Step 3: 5-Hydroxyisourate <=> 5-Hydroxy-2-oxo-4-ureido-2,5-dihydro-1H-imidazole-5-carboxylate. 5-Hydroxyisourate + H2O <=> 5-Hydroxy-2-oxo-4-ureido-2,5-dihydro-1H-imidazole-5-carboxylate (R06601, EC 3.5.2.17). Catalysed by 5-hydroxyisourate hydrolase: URAH (715821).
Step 4: 5-Hydroxy-2-oxo-4-ureido-2,5-dihydro-1H-imidazole-5-carboxylate <=> (S)-Allantoin. 5-Hydroxy-2-oxo-4-ureido-2,5-dihydro-1H-imidazole-5-carboxylate <=> (S)-Allantoin + CO2 (R06604, EC 4.1.1.97). Catalysed by 2-oxo-4-hydroxy-4-carboxy-5-ureidoimidazoline decarboxylase: URAD (721710).
Step 5: (S)-Allantoin <=> Allantoate. Reaction R02425. No gene is listed for this step.
Step 6: Allantoate <=> Urea. Allantoate + H2O <=> (S)-Ureidoglycolate + Urea (R02422, EC 3.5.3.4). Catalysed by allantoicase: ALLC (707445).

Reaction sequence 104 (genes listed for only part of it):
Step 1: L-Glutamyl-tRNA(Glu) <=> (S)-4-Amino-5-oxopentanoate. Reaction R04109. No gene is listed for this step.
Step 2: (S)-4-Amino-5-oxopentanoate <=> 5-Aminolevulinate. Reaction R02272. No gene is listed for this step.
Step 3: 5-Aminolevulinate <=> Porphobilinogen. Reaction R00036 (ALAD), as in step 2 of reaction sequence 24.
Step 4: Porphobilinogen <=> Hydroxymethylbilane. Reaction R00084 (HMBS), as in step 3 of reaction sequence 24.
Step 5: Hydroxymethylbilane <=> Uroporphyrinogen III. Reaction R03165 (UROS), as in step 4 of reaction sequence 24.
Step 6: Uroporphyrinogen III <=> Coproporphyrinogen III. Reaction R03197 (UROD), as in step 5 of reaction sequence 24.
Step 7: Coproporphyrinogen III <=> Coproporphyrin III. Coproporphyrinogen III + 3 Oxygen <=> Coproporphyrin III + 3 Hydrogen peroxide (R04178, EC 1.3.3.15). Catalysed by protoporphyrinogen/coproporphyrinogen III oxidase: PPOX.
Step 8: Coproporphyrin III <=> Fe-coproporphyrin III. Fe-coproporphyrin III + 2 H+ <=> Coproporphyrin III + Fe2+ (R11329, EC 4.99.1.9). Catalysed by protoporphyrin/coproporphyrin ferrochelatase: FECH.
Step 9: Fe-coproporphyrin III <=> Heme. Reaction R11522. No gene is listed for this step.

Reaction sequence 105 (genes listed for only part of it):
Step 1: L-Aspartate <=> Iminoaspartate. L-Aspartate + NAD+ <=> Iminoaspartate + NADH + H+ (R07410, EC 1.4.1.21). Catalysed by aspartate dehydrogenase: ASPDH (719609). Alternatively: L-Aspartate + NADP+ <=> Iminoaspartate + NADPH + H+ (R07407, EC 1.4.1.21). Catalysed by aspartate dehydrogenase: ASPDH.
Step 2: Iminoaspartate <=> Quinolinate. Reaction R04292. No gene is listed for this step.
Step 3: Quinolinate <=> Nicotinate D-ribonucleotide. Reaction R03348 (QPRT), as in step 7 of reaction sequence 25.
Step 4: Nicotinate D-ribonucleotide <=> Deamino-NAD+. Reaction R03005 (NMNAT3, NMNAT2, NMNAT1), as in step 8 of reaction sequence 25.
Step 5: Deamino-NAD+ <=> NAD+. Reaction R00257 (NADSYN1), as in step 9 of reaction sequence 25.

Reaction sequence 106:
Step 1: Octanoyl-[acp] <=> [Lipoyl-carrier protein E2]-N6-octanoyl-L-lysine. Octanoyl-[acp] + Lipoyl-carrier protein E2 <=> [Lipoyl-carrier protein E2]-N6-octanoyl-L-lysine + Acyl-carrier protein (R12427, EC 2.3.1.181). Catalysed by lipoyltransferase 1: LIPT1.
Step 2: [Lipoyl-carrier protein E2]-N6-octanoyl-L-lysine <=> Enzyme N6-(dihydrolipoyl)lysine. [Lipoyl-carrier protein E2]-N6-octanoyl-L-lysine + [Fe-S] cluster scaffold protein carrying a [4Fe-4S]2+ cluster + 2 S-Adenosyl-L-methionine + 2 Reduced [2Fe-2S] ferredoxin + 8 H+ <=> Enzyme N6-(dihydrolipoyl)lysine + [Fe-S] cluster scaffold protein + 2 Hydrogen sulfide + 4 Fe2+ + 2 L-Methionine + 2 5'-Deoxyadenosine + 2 Oxidized [2Fe-2S] ferredoxin (R12423, EC 2.8.1.8). Catalysed by lipoyl synthase: LIAS.
Step 3: From the substrate of step 1: Octanoyl-[acp] <=> [Glycine cleavage system H]-N6-octanoyl-L-lysine. Reaction R12428 (LIPT2), as in step 1 of reaction sequence 86.
Step 4: [Glycine cleavage system H]-N6-octanoyl-L-lysine <=> Dihydrolipoylprotein. Reaction R12424 (LIAS), as in step 2 of reaction sequence 86.

Reaction sequence 107 (genes listed for only part of it):
Step 1: Phosphatidate <=> CDP-diacylglycerol. CTP + Phosphatidate <=> Diphosphate + CDP-diacylglycerol (R01799, EC 2.7.7.41). Catalysed by phosphatidate cytidylyltransferase: CDS1 (706649), CDS2 (718026).
Step 2: CDP-diacylglycerol <=> Phosphatidylserine. Reaction R01800. No gene is listed for this step.
Step 3: Phosphatidylserine <=> Phosphatidylethanolamine. Phosphatidylserine <=> Phosphatidylethanolamine + CO2 (R02055, EC 4.1.1.65). Catalysed by phosphatidylserine decarboxylase: PISD (716905).

Further reactions:
Obtusifoliol <=> 4alpha-Methyl-5alpha-ergosta-8,14,24(28)-trien-3beta-ol. Obtusifoliol + 3 [Reduced NADPH---hemoprotein reductase] + 3 Oxygen <=> 4alpha-Methyl-5alpha-ergosta-8,14,24(28)-trien-3beta-ol + Formate + 3 [Oxidized NADPH---hemoprotein reductase] + 4 H2O (R05731, EC 1.14.14.154). Catalysed by sterol 14alpha-demethylase: CYP51A1.
4alpha-Methyl-5alpha-ergosta-8,14,24(28)-trien-3beta-ol <=> 4alpha-Methylfecosterol. 4alpha-Methyl-5alpha-ergosta-8,14,24(28)-trien-3beta-ol + NADPH + H+ <=> 4alpha-Methylfecosterol + NADP+ (R07483, EC 1.3.1.70). Catalysed by Delta14-sterol reductase: TM7SF2.
4alpha-Methylfecosterol <=> 24-Methylenelophenol (R07484, EC 5.3.3.5). Catalysed by cholestenol Delta-isomerase: EBP.
Delta7-Avenasterol <=> 5-Dehydroavenasterol. Delta7-Avenasterol + 2 Ferrocytochrome b5 + Oxygen + 2 H+ <=> 5-Dehydroavenasterol + 2 Ferricytochrome b5 + 2 H2O (R07486, EC 1.14.19.20). Catalysed by Delta7-sterol 5-desaturase: SC5D.
5-Dehydroavenasterol <=> Isofucosterol (R07487, EC 1.3.1.21). Catalysed by 7-dehydrocholesterol reductase: DHCR7.
Isofucosterol <=> beta-Sitosterol. Isofucosterol + NADPH + H+ <=> beta-Sitosterol + NADP+ (R07488, EC 1.3.1.-). Catalysed by Delta24-sterol reductase: DHCR24.
Episterol <=> 5-Dehydroepisterol. Episterol + 2 Ferrocytochrome b5 + Oxygen + 2 H+ <=> 5-Dehydroepisterol + 2 Ferricytochrome b5 + 2 H2O (R07491, EC 1.14.19.20). Catalysed by Delta7-sterol 5-desaturase: SC5D.
5-Dehydroepisterol <=> 24-Methylenecholesterol (R07492, EC 1.3.1.21). Catalysed by 7-dehydrocholesterol reductase: DHCR7.
24-Methylenecholesterol <=> Campesterol. 24-Methylenecholesterol + NADPH + H+ <=> Campesterol + NADP+ (R07493, EC 1.3.1.-). Catalysed by Delta24-sterol reductase: DHCR24.
(3S)-Citramalyl-CoA <=> Acetyl-CoA + Pyruvate (R00237, EC 4.1.3.25). Catalysed by (S)-citramalyl-CoA lyase: CLYBL (699339).
OPC8-CoA <=> trans-2-Enoyl-OPC8-CoA. OPC8-CoA + FAD <=> trans-2-Enoyl-OPC8-CoA + FADH2 (R07888, EC 1.3.3.6). Catalysed by acyl-CoA oxidase: ACOX1, ACOX3.
3-Oxo-OPC8-CoA <=> OPC6-CoA. OPC6-CoA + Acetyl-CoA <=> CoA + 3-Oxo-OPC8-CoA (R07891, EC 2.3.1.16). Catalysed by acetyl-CoA acyltransferase 1: ACAA1.
OPC6-CoA <=> trans-2-Enoyl-OPC6-CoA. OPC6-CoA + FAD <=> trans-2-Enoyl-OPC6-CoA + FADH2 (R07892, EC 1.3.3.6). Catalysed by acyl-CoA oxidase: ACOX1, ACOX3.
3-Oxo-OPC6-CoA <=> OPC4-CoA. OPC4-CoA + Acetyl-CoA <=> CoA + 3-Oxo-OPC6-CoA (R07895, EC 2.3.1.16). Catalysed by acetyl-CoA acyltransferase 1: ACAA1.
OPC4-CoA <=> trans-2-Enoyl-OPC4-CoA. OPC4-CoA + FAD <=> trans-2-Enoyl-OPC4-CoA + FADH2 (R07896, EC 1.3.3.6). Catalysed by acyl-CoA oxidase: ACOX1, ACOX3.
3-Oxo-OPC4-CoA <=> (+)-7-Isojasmonic acid CoA. (+)-7-Isojasmonic acid CoA + Acetyl-CoA <=> CoA + 3-Oxo-OPC4-CoA (R07899, EC 2.3.1.16). Catalysed by acetyl-CoA acyltransferase 1: ACAA1.
Pyruvate <=> Oxaloacetate. ATP + Pyruvate + HCO3- <=> ADP + Orthophosphate + Oxaloacetate (R00344, EC 6.4.1.1). Catalysed by pyruvate carboxylase: PC (713103).
Citrate <=> Acetyl-CoA. ATP + Citrate + CoA <=> ADP + Orthophosphate + Acetyl-CoA + Oxaloacetate (R00352, EC 2.3.3.8). Catalysed by ATP citrate (pro-S)-lyase: ACLY (708501).
(2S)-Ethylmalonyl-CoA <=> (2R)-Ethylmalonyl-CoA (R09979, EC 5.1.99.1). Catalysed by methylmalonyl-CoA/ethylmalonyl-CoA epimerase: 106997075, MCEE.
2-Oxoglutarate <=> L-Glutamate. L-Glutamate + NADP+ + H2O <=> 2-Oxoglutarate + Ammonia + NADPH + H+ (R00248, EC 1.4.1.3). Catalysed by glutamate dehydrogenase (NAD(P)+): GLUD1 (693461), 697678.
D-Erythrose 4-phosphate + Glycerone phosphate <=> Sedoheptulose 1,7-bisphosphate. Sedoheptulose 1,7-bisphosphate <=> Glycerone phosphate + D-Erythrose 4-phosphate (R01829, EC 4.1.2.13). Catalysed by fructose-bisphosphate aldolase, class I: 698034, ALDOA, ALDOC, ALDOB.
3-Methyl-2-oxobutanoic acid <=> L-Valine. L-Valine + 2-Oxoglutarate <=> 3-Methyl-2-oxobutanoic acid + L-Glutamate (R01214, EC 2.6.1.42). Catalysed by branched-chain amino acid aminotransferase: BCAT1, BCAT2.
(S)-3-Methyl-2-oxopentanoic acid <=> L-Isoleucine. L-Isoleucine + 2-Oxoglutarate <=> (S)-3-Methyl-2-oxopentanoic acid + L-Glutamate (R02199, EC 2.6.1.42). Catalysed by branched-chain amino acid aminotransferase: BCAT1, BCAT2.
D-Glycerate <=> 2-Phospho-D-glycerate. D-Glycerate + ATP <=> 2-Phospho-D-glycerate + ADP (R08572, EC 2.7.1.165). Catalysed by glycerate 2-kinase: GLYCTK (697521).
L-Glutamate <=> L-Glutamyl-tRNA(Glu). tRNA(Glu) + L-Glutamate + ATP <=> L-Glutamyl-tRNA(Glu) + Diphosphate + AMP (R05578, EC 6.1.1.17). Catalysed by glutamyl-tRNA synthetase: EARS2 (700487); bifunctional glutamyl/prolyl-tRNA synthetase: EPRS1 (706899).
Malonyl-[acp] methyl ester <=> 3-Ketoglutaryl-[acp] methyl ester. Malonyl-[acp] methyl ester + Malonyl-[acyl-carrier protein] <=> 3-Ketoglutaryl-[acp] methyl ester + CO2 + Acyl-carrier protein (R10115, EC 2.3.1.179). Catalysed by 3-oxoacyl-[acyl-carrier-protein] synthase II: OXSM.
Glutaryl-[acp] methyl ester <=> 3-Ketopimeloyl-[acp] methyl ester. Glutaryl-[acp] methyl ester + Malonyl-[acyl-carrier protein] <=> 3-Ketopimeloyl-[acp] methyl ester + CO2 + Acyl-carrier protein (R10119, EC 2.3.1.179). Catalysed by 3-oxoacyl-[acyl-carrier-protein] synthase II: OXSM.
Dodecanoyl-[acyl-carrier protein] <=> Dodecanoic acid. Dodecanoyl-[acyl-carrier protein] + H2O <=> Acyl-carrier protein + Dodecanoic acid (R04014, EC 3.1.2.21). Catalysed by medium-chain acyl-[acyl-carrier-protein] hydrolase: OLAH (697753).
Uridine <=> alpha-D-Ribose 1-phosphate. Uridine + Orthophosphate <=> Uracil + alpha-D-Ribose 1-phosphate (R01876, EC 2.4.2.3). Catalysed by uridine phosphorylase: UPP1 (695317), UPP2 (698067).
Riboflavin <=> FMN. ATP + Riboflavin <=> ADP + FMN (R00549, EC 2.7.1.26). Catalysed by riboflavin kinase: RFK (100428383).
FMN <=> FAD. ATP + FMN <=> Diphosphate + FAD (R00161, EC 2.7.7.2). Catalysed by FAD synthetase: FLAD1 (717133).
5-Methoxy-2-methyl-3-(all-trans-polyprenyl)benzene-1,4-diol <=> 3-Demethylubiquinol. 5-Methoxy-2-methyl-3-(all-trans-polyprenyl)benzene-1,4-diol + Reduced acceptor + Oxygen <=> 3-Demethylubiquinol + Acceptor + H2O (R12067, EC 1.14.99.60). Catalysed by 3-demethoxyubiquinol 3-hydroxylase: COQ7.
L-Cystathionine <=> L-Homocysteine. L-Cystathionine + H2O <=> L-Homocysteine + Ammonia + Pyruvate (R01286, EC 4.4.1.13). Catalysed by kynurenine---oxoglutarate transaminase / cysteine-S-conjugate beta-lyase / glutamine---phenylpyruvate transaminase: KYAT1 (114669740), KYAT3 (694023), KYAT1 (717142).
L-Homocysteine <=> L-Methionine. 5-Methyltetrahydrofolate + L-Homocysteine <=> Tetrahydrofolate + L-Methionine (R00946, EC 2.1.1.13). Catalysed by 5-methyltetrahydrofolate--homocysteine methyltransferase: MTR (717582).
Cob(II)yrinate a,c diamide <=> Adenosyl cobyrinate a,c diamide. 2 ATP + 2 Cob(II)yrinate a,c diamide + [Reduced NADPH---hemoprotein reductase] <=> 2 Triphosphate + 2 Adenosyl cobyrinate a,c diamide + [Oxidized NADPH---hemoprotein reductase] (R12184, EC 2.5.1.17). Catalysed by cob(I)alamin adenosyltransferase: MMAB (708973).
5-Carboxy-2-pentenoyl-CoA <=> (3S)-3-Hydroxyadipyl-CoA. 5-Carboxy-2-pentenoyl-CoA + H2O <=> (3S)-3-Hydroxyadipyl-CoA (R06942, EC 4.2.1.17). Catalysed by enoyl-CoA hydratase: ECHS1; enoyl-CoA hydratase / 3-hydroxyacyl-CoA dehydrogenase / 3,2-trans-enoyl-CoA isomerase: EHHADH; enoyl-CoA hydratase / long-chain 3-hydroxyacyl-CoA dehydrogenase: HADHA.
(3S)-3-Hydroxyadipyl-CoA <=> 3-Oxoadipyl-CoA. (3S)-3-Hydroxyadipyl-CoA + NAD+ <=> 3-Oxoadipyl-CoA + NADH + H+ (R06941, EC 1.1.1.35). Catalysed by 3-hydroxyacyl-CoA dehydrogenase: HADH; enoyl-CoA hydratase / 3-hydroxyacyl-CoA dehydrogenase / 3,2-trans-enoyl-CoA isomerase: EHHADH.
D-Fructose 6-phosphate <=> D-Mannose 6-phosphate. D-Mannose 6-phosphate <=> D-Fructose 6-phosphate (R00772, EC 5.3.1.8). Catalysed by mannose-6-phosphate isomerase: MPI (722129).
L-Galactose <=> L-Galactono-1,4-lactone. L-Galactose + NAD+ <=> L-Galactono-1,4-lactone + NADH + H+ (R07675, EC 1.1.1.122). Catalysed by D-threo-aldose 1-dehydrogenase: HSD17B14 (106994816).
Oxaloacetate <=> L-Aspartate. L-Aspartate + 2-Oxoglutarate <=> Oxaloacetate + L-Glutamate (R00355, EC 2.6.1.1). Catalysed by aspartate aminotransferase, cytoplasmic: GOT1L1, GOT1; aspartate aminotransferase, mitochondrial: GOT2.
Pyruvate <=> L-Alanine. L-Alanine + 2-Oxoglutarate <=> Pyruvate + L-Glutamate (R00258, EC 2.6.1.2). Catalysed by alanine transaminase: GPT (703122), GPT2 (716305).
L-Glutamate <=> N-Acetyl-L-glutamate. Acetyl-CoA + L-Glutamate <=> CoA + N-Acetyl-L-glutamate (R00259, EC 2.3.1.1). Catalysed by N-acetylglutamate synthase: NAGS (714102).
7,8-Dihydroneopterin 3'-triphosphate <=> 6-Carboxy-5,6,7,8-tetrahydropterin. 7,8-Dihydroneopterin 3'-triphosphate + H2O <=> 6-Carboxy-5,6,7,8-tetrahydropterin + Acetaldehyde + Triphosphate (R09959, EC 4.1.2.50). Catalysed by 6-pyruvoyltetrahydropterin/6-carboxytetrahydropterin synthase: PTS.
Acetate <=> Acetyl-CoA. ATP + Acetate + CoA <=> AMP + Diphosphate + Acetyl-CoA (R00235, EC 6.2.1.1). Catalysed by acetyl-CoA synthetase: ACSS1 (705060), ACSS2 (706703).
L-Gulonate <=> L-Gulono-1,4-lactone. L-Gulono-1,4-lactone + H2O <=> L-Gulonate (R02933, EC 3.1.1.17). Catalysed by gluconolactonase: RGN (705733).
2-Oxo-3-hydroxy-4-phosphobutanoate <=> O-Phospho-4-hydroxy-L-threonine. O-Phospho-4-hydroxy-L-threonine + 2-Oxoglutarate <=> 2-Oxo-3-hydroxy-4-phosphobutanoate + L-Glutamate (R05085, EC 2.6.1.52). Catalysed by phosphoserine aminotransferase: PSAT1.
Pyridoxine phosphate <=> Pyridoxal phosphate. Pyridoxine phosphate + Oxygen <=> Hydrogen peroxide + Pyridoxal phosphate (R00278, EC 1.4.3.5). Catalysed by pyridoxamine 5'-phosphate oxidase: PNPO (694949).
Thiamin monophosphate <=> Thiamine. Thiamin monophosphate + H2O <=> Thiamine + Orthophosphate (R02135, EC 3.1.3.1, 3.1.3.2). Catalysed by alkaline phosphatase: 100425860, ALPG, ALPL, ALPI; low molecular weight phosphotyrosine protein phosphatase: ACP1 (721397).
Thiamine <=> Thiamin diphosphate. ATP + Thiamine <=> AMP + Thiamin diphosphate (R00619, EC 2.7.6.2). Catalysed by thiamine pyrophosphokinase: TPK1 (706237).
L-Tryptophan <=> Tryptamine. L-Tryptophan <=> Tryptamine + CO2 (R00685, EC 4.1.1.105, 4.1.1.28). Catalysed by aromatic-L-amino-acid/L-tryptophan decarboxylase: DDC.
2-trans,6-trans-Farnesal <=> Farnesoic acid. 2-trans,6-trans-Farnesal + NAD+ + H2O <=> Farnesoic acid + NADH + H+ (R08146, EC 1.2.1.3). Catalysed by aldehyde dehydrogenase (NAD+): ALDH3A2, ALDH2, ALDH1B1.
L-Threonine <=> 2-Oxobutanoate. L-Threonine <=> 2-Oxobutanoate + Ammonia (R00996, EC 4.3.1.19). Catalysed by L-serine/L-threonine ammonia-lyase: SDS (713285), SDSL (714721).
L-Cystathionine <=> L-Cysteine. L-Cystathionine + H2O <=> L-Cysteine + Ammonia + 2-Oxobutanoate (R01001, EC 4.4.1.1). Catalysed by cystathionine gamma-lyase: CTH (696664).
L-Tyrosine <=> Tyramine. L-Tyrosine <=> Tyramine + CO2 (R00736, EC 4.1.1.28). Catalysed by aromatic-L-amino-acid/L-tryptophan decarboxylase: DDC.
Ammonia <=> L-Glutamine. ATP + L-Glutamate + Ammonia <=> ADP + Orthophosphate + L-Glutamine (R00253, EC 6.3.1.2). Catalysed by glutamine synthetase: GLUL (715952).
(2R)-3-Sulfolactate <=> 3-Sulfopyruvate. (2R)-3-Sulfolactate + NAD+ <=> 3-Sulfopyruvate + NADH + H+ (R07136, EC 1.1.1.37). Catalysed by malate dehydrogenase: MDH1; malate dehydrogenase: MDH2.
N-Acetylornithine <=> L-Ornithine. N-Acetylornithine + H2O <=> Acetate + L-Ornithine (R00669, EC 3.5.1.14). Catalysed by aminoacylase: 100425407, 698851.
L-Aspartate <=> beta-Alanine. L-Aspartate <=> beta-Alanine + CO2 (R00489, EC 4.1.1.11, 4.1.1.15). Catalysed by glutamate decarboxylase: 100423704, GAD2, GAD1; sulfinoalanine decarboxylase / aspartate 1-decarboxylase: CSAD (701290), GADL1 (706457).
Acetoacetate <=> (R)-3-Hydroxybutanoate. (R)-3-Hydroxybutanoate + NAD+ <=> Acetoacetate + NADH + H+ (R01361, EC 1.1.1.30). Catalysed by 3-hydroxybutyrate dehydrogenase: BDH1 (709490).
Sarcosine <=> Glycine. Sarcosine + H2O + Oxygen <=> Glycine + Formaldehyde + Hydrogen peroxide (R00610, EC 1.5.3.1). Catalysed by sarcosine oxidase / L-pipecolate oxidase: PIPOX (711090).
L-Serine <=> Pyruvate. L-Serine <=> Pyruvate + Ammonia (R00220, EC 4.3.1.17, 4.3.1.19). Catalysed by L-serine/L-threonine ammonia-lyase: SDS, SDSL.
Spermine <=> 3-Aminopropanal. Spermine + Oxygen + H2O <=> Spermidine + 3-Aminopropanal + Hydrogen peroxide (R09076, EC 1.5.3.16). Catalysed by spermine oxidase: SMOX (718761).
3-Aminopropanal <=> beta-Alanine. 3-Aminopropanal + NAD+ + H2O <=> beta-Alanine + NADH + H+ (R00904, EC 1.2.1.3, 1.2.1.5). Catalysed by aldehyde dehydrogenase (NAD+): ALDH3A2, ALDH2, ALDH1B1; aldehyde dehydrogenase (NAD(P)+): ALDH3A1 (703870), ALDH3B1 (710746), ALDH3B2 (721683); aldehyde dehydrogenase family 9 member A1: ALDH9A1; aldehyde dehydrogenase family 7 member A1: ALDH7A1.
dTDP-glucose <=> dTDP-4-oxo-6-deoxy-D-glucose. dTDP-glucose <=> dTDP-4-oxo-6-deoxy-D-glucose + H2O (R06513, EC 4.2.1.46). Catalysed by dTDP-glucose 4,6-dehydratase: TGDS (694721).
N-Acetyl-alpha-D-galactosamine 1-phosphate <=> UDP-N-acetyl-D-galactosamine. UTP + N-Acetyl-alpha-D-galactosamine 1-phosphate <=> Diphosphate + UDP-N-acetyl-D-galactosamine (R10183, EC 2.7.7.83). Catalysed by UDP-N-acetylglucosamine/UDP-N-acetylgalactosamine diphosphorylase: UAP1L1, 114675318, UAP1.
Glycerone <=> Glycerone phosphate. ATP + Glycerone <=> ADP + Glycerone phosphate (R01011, EC 2.7.1.29). Catalysed by triose/dihydroxyacetone kinase / FAD-AMP lyase (cyclizing): TKFC (694117).
L-Arginine <=> Agmatine. L-Arginine <=> Agmatine + CO2 (R00566, EC 4.1.1.19). Catalysed by arginine decarboxylase: AZIN2 (709823).
(S)-Malate <=> Pyruvate + CO2. (S)-Malate + NADP+ <=> Pyruvate + CO2 + NADPH + H+ (R00216, EC 1.1.1.40). Catalysed by malate dehydrogenase (oxaloacetate-decarboxylating)(NADP+): ME1 (694739), ME3 (704422).
Sulfate <=> Adenylyl sulfate. ATP + Sulfate <=> Diphosphate + Adenylyl sulfate (R00529, EC 2.7.7.4). Catalysed by 3'-phosphoadenosine 5'-phosphosulfate synthase: PAPSS1 (695099), PAPSS2 (704688).
Adenylyl sulfate <=> 3'-Phosphoadenylyl sulfate. ATP + Adenylyl sulfate <=> ADP + 3'-Phosphoadenylyl sulfate (R00509, EC 2.7.1.25). Catalysed by 3'-phosphoadenosine 5'-phosphosulfate synthase: PAPSS1, PAPSS2.
2,5-Dioxopentanoate <=> 2-Oxoglutarate. 2,5-Dioxopentanoate + NADP+ + H2O <=> 2-Oxoglutarate + NADPH + H+ (R00264, EC 1.2.1.3). Catalysed by aldehyde dehydrogenase (NAD+): ALDH3A2, ALDH2, ALDH1B1.
Phenylpyruvate <=> L-Phenylalanine. L-Phenylalanine + 2-Oxoglutarate <=> Phenylpyruvate + L-Glutamate (R00694, EC 2.6.1.1, 2.6.1.5). Catalysed by tyrosine aminotransferase: TAT; aspartate aminotransferase, cytoplasmic: GOT1L1, GOT1; aspartate aminotransferase, mitochondrial: GOT2.
L-Glutamate 5-semialdehyde <=> L-Glutamate. L-Glutamate 5-semialdehyde + NADP+ + H2O <=> L-Glutamate + NADPH + H+ (R13148, EC 1.2.1.88). Catalysed by 1-pyrroline-5-carboxylate dehydrogenase: ALDH4A1 (714870).
D-Mannose 6-phosphate <=> 3-Deoxy-D-glycero-D-galacto-non-2-ulopyranosonate 9-phosphate. Phosphoenolpyruvate + D-Mannose 6-phosphate + H2O <=> 3-Deoxy-D-glycero-D-galacto-non-2-ulopyranosonate 9-phosphate + Orthophosphate (R11439, EC 2.5.1.132). Catalysed by sialic acid synthase: NANS.
3-Deoxy-D-glycero-D-galacto-non-2-ulopyranosonate <=> CMP-3-deoxy-D-glycero-D-galacto-non-2-ulopyranosonate. CTP + 3-Deoxy-D-glycero-D-galacto-non-2-ulopyranosonate <=> Diphosphate + CMP-3-deoxy-D-glycero-D-galacto-non-2-ulopyranosonate (R11441, EC 2.7.7.92). Catalysed by N-acylneuraminate/3-deoxy-D-glycero-D-galacto-nononate cytidylyltransferase: CMAS.
UDP-glucuronate <=> UDP-D-xylose. UDP-glucuronate <=> UDP-D-xylose + CO2 (R01384, EC 4.1.1.35). Catalysed by UDP-glucuronate decarboxylase: UXS1 (718456).
myo-Inositol <=> D-Glucuronate. myo-Inositol + Oxygen <=> D-Glucuronate + H2O (R01184, EC 1.13.99.1). Catalysed by inositol oxygenase: MIOX (720668).
N-Acetyl-D-glucosamine <=> N-Acetyl-D-glucosamine 6-phosphate. ATP + N-Acetyl-D-glucosamine <=> ADP + N-Acetyl-D-glucosamine 6-phosphate (R01201, EC 2.7.1.59). Catalysed by N-acetylglucosamine kinase: NAGK (703976).
L-Ornithine <=> Putrescine. L-Ornithine <=> Putrescine + CO2 (R00670, EC 4.1.1.17). Catalysed by ornithine decarboxylase: ODC1 (695625), 705256.
Lc3Cer <=> Paragloboside. UDP-D-galactose + Lc3Cer <=> UDP + Paragloboside (R05977, EC 2.4.1.275, 2.4.1.-). Catalysed by beta-1,4-galactosyltransferase 1: B4GALT1; beta-1,4-galactosyltransferase 2: B4GALT2; beta-1,4-galactosyltransferase 3: B4GALT3; beta-1,4-galactosyltransferase 4: B4GALT4 (711983).
Hexadecanoic acid <=> Palmitoyl-CoA. ATP + Hexadecanoic acid + CoA <=> AMP + Palmitoyl-CoA + Diphosphate (R01280, EC 6.2.1.3). Catalysed by long-chain-fatty-acid---CoA ligase: ACSL1 (694871), ACSL5 (696404), ACSL4 (704908), ACSL3 (706050), ACSL6 (706847); long-chain-fatty-acid---CoA ligase: ACSBG2 (698717), ACSBG1 (709676).
Ubiquinone + NADH + H+ => Ubiquinol + NAD+. Ubiquinone + NADH + H+ + 4 H+ <=> Ubiquinol + NAD+ + 4 H+ (R11945, EC 7.1.1.2). Catalysed by NADH-ubiquinone oxidoreductase chain 1: ND1 (2846627); NADH-ubiquinone oxidoreductase chain 2: ND2 (2846626); NADH-ubiquinone oxidoreductase chain 3: ND3 (2846622); NADH-ubiquinone oxidoreductase chain 4: ND4 (2846630); NADH-ubiquinone oxidoreductase chain 4L: ND4L (2846621); NADH-ubiquinone oxidoreductase chain 5: ND5 (2846631); NADH-ubiquinone oxidoreductase chain 6: ND6 (2846632); NADH dehydrogenase (ubiquinone) Fe-S protein 1: NDUFS1 (706912); NADH dehydrogenase (ubiquinone) Fe-S protein 2: NDUFS2 (719935), 721639; NADH dehydrogenase (ubiquinone) Fe-S protein 3: NDUFS3 (713040); NADH dehydrogenase (ubiquinone) Fe-S protein 7: NDUFS7 (721259); NADH dehydrogenase (ubiquinone) Fe-S protein 8: NDUFS8 (710845); NADH dehydrogenase (ubiquinone) flavoprotein 1: NDUFV1 (711412); NADH dehydrogenase (ubiquinone) flavoprotein 2: NDUFV2 (706067).
Ubiquinone + Succinate <=> Ubiquinol + Fumarate (R13223, EC 1.3.5.1). Catalysed by succinate dehydrogenase (ubiquinone) flavoprotein subunit: SDHA, 723069; succinate dehydrogenase (ubiquinone) iron-sulfur subunit: SDHB.
D-Ribose 5-phosphate <=> 5-Phospho-alpha-D-ribose 1-diphosphate. ATP + D-Ribose 5-phosphate <=> AMP + 5-Phospho-alpha-D-ribose 1-diphosphate (R01049, EC 2.7.6.1). Catalysed by ribose-phosphate pyrophosphokinase: PRPS1 (702529), PRPS1L1 (708413), PRPS2 (720853).
(Glc)3 (GlcNAc)2 (Man)9 (PP-Dol)1 + Protein asparagine <=> Dolichyl diphosphate + (Glc)3 (GlcNAc)2 (Man)9 (Asn)1. Protein asparagine + G00008 <=> Dolichyl diphosphate + G00009 (R05976, EC 2.4.99.18). Catalysed by dolichyl-diphosphooligosaccharide---protein glycosyltransferase subunit 4: OST4 (700028), 704066; dolichyl-diphosphooligosaccharide---protein glycosyltransferase: STT3B (703434), STT3A (717056); dolichyl-diphosphooligosaccharide---protein glycosyltransferase subunit 1 (ribophorin I): RPN1 (705437); dolichyl-diphosphooligosaccharide---protein glycosyltransferase subunit 2 (ribophorin II): RPN2 (708971); dolichyl-diphosphooligosaccharide---protein glycosyltransferase subunit DAD1/OST2: DAD1 (711840); dolichyl-diphosphooligosaccharide---protein glycosyltransferase subunit DDOST/WBP1: DDOST (706148).
ADP + Orthophosphate <=> ATP + H2O. ATP + H2O <=> ADP + Orthophosphate (R00086, EC 3.6.1.15, 3.6.1.5, 3.6.1.-). Catalysed by adenosinetriphosphatase: ENTPD2 (721617); apyrase: ENTPD8 (704424), ENTPD3 (718311); nucleoside-triphosphatase: NTPCR (712959).

This pathway is Metabolic pathways - Macaca mulatta (rhesus monkey).
KEGG pathway mcc01100
